Path2Models BMID000000140853: Citrate cycle (TCA cycle)
Organism: Solibacter usitatus (strain Ellin6076)
26 reactions and 54 genes.
The model assigns no subsystems; reactions are grouped by the KEGG pathway of their KEGG reaction, so a group may be only a fragment of its pathway. Arrows are two-way because the pipeline did not curate directions.

- H(+) + oxalatosuccinate(3-) <=> CO(2) + 2-oxoglutarate in the intracellular. oxalosuccinate carboxy-lyase (2-oxoglutarate-forming) (EC 1.1.1.41, 1.1.1.42, 4.1.1.-), encoded by Acid_2824 or Acid_7350. KEGG R00268.
- 2 H(+) + CO(2) + 2 reduced ferredoxin + succinyl-CoA(5-) <=> CoA + 2 oxidized ferredoxin + 2-oxoglutarate in the intracellular. 2-oxoglutarate:ferredoxin oxidoreductase (decarboxylating) (EC 1.2.7.3), encoded by Acid_1872 or Acid_6987 or Acid_6988 or Acid_6989 or Acid_6990 or Acid_7692 or Acid_7693 or Acid_0912 or Acid_0914 or Acid_5307. KEGG R01197.
- 2 H(+) + 2-oxoglutarate + Thiamine diphosphate <=> CO(2) + 3-Carboxy-1-hydroxypropyl-ThPP in the intracellular. R00621 (EC 1.2.4.2), encoded by Acid_5307 or Acid_0912 or Acid_0914 or Acid_1872 or Acid_6987 or Acid_6988 or Acid_6989 or Acid_6990 or Acid_7692 or Acid_7693. KEGG R00621.
- [Dihydrolipoyllysine-residue succinyltransferase] S-succinyldihydrolipoyllysine + Thiamine diphosphate <=> 3-Carboxy-1-hydroxypropyl-ThPP + Enzyme N6-(lipoyl)lysine in the intracellular. R03316 (EC 1.2.4.2), encoded by Acid_5307 or Acid_0912 or Acid_0914 or Acid_1872 or Acid_6987 or Acid_6988 or Acid_6989 or Acid_6990 or Acid_7692 or Acid_7693. KEGG R03316.
- H(+) + [Dihydrolipoyllysine-residue acetyltransferase] S-acetyldihydrolipoyllysine + Thiamine diphosphate <=> 2-Hydroxyethyl-ThPP + Enzyme N6-(lipoyl)lysine in the intracellular. R03270 (EC 1.2.4.1), encoded by Acid_0352 or Acid_5391 or Acid_0912. KEGG R03270.
- H(+) + H(+) + pyruvate + Thiamine diphosphate <=> CO(2) + 2-Hydroxyethyl-ThPP in the intracellular. pyruvate:thiamin diphosphate acetaldehydetransferase (decarboxylating) (EC 1.2.4.1, 2.2.1.6, 4.1.1.1), encoded by Acid_0352 or Acid_5391 or Acid_0179 or Acid_0180 or Acid_2243 or Acid_3099 or Acid_6848 or Acid_7276 or Acid_0912 or MetaCyc_GHSK_5432_MONOMER or MetaCyc_GHSK_356_MONOMER or MetaCyc_GHSK_2967_MONOMER. KEGG R00014.
- CO(2) + ADP + phosphoenolpyruvate <=> ATP + oxaloacetate in the intracellular. ATP:oxaloacetate carboxy-lyase (transphosphorylating;phosphoenolpyruvate-forming) (EC 4.1.1.49), encoded by Acid_1079 or Acid_3468 or MetaCyc_GHSK_1090_MONOMER or MetaCyc_GHSK_3499_MONOMER. KEGG R00341.
- H2O + acetyl-CoA(4-) + oxaloacetate <=> H(+) + CoA + citrate in the intracellular. acetyl-CoA:oxaloacetate C-acetyltransferase (thioester-hydrolysing) (EC 2.3.3.1, 2.3.3.3, 4.1.3.7), encoded by Acid_1653 or Acid_3102 or Acid_4792 or MetaCyc_GHSK_3130_MONOMER or MetaCyc_GHSK_1674_MONOMER or MetaCyc_GHSK_4830_MONOMER. KEGG R00351.
- H2O + cis-aconitate(3-) <=> citrate in the intracellular. citrate hydro-lyase (cis-aconitate-forming) (EC 4.2.1.3, 4.2.1.4), encoded by Acid_1291 or MetaCyc_GHSK_1303_MONOMER. KEGG R01325.
- CoA + citrate + ATP <=> acetyl-CoA(4-) + oxaloacetate + ADP + phosphate in the intracellular. acetyl-CoA:oxaloacetate C-acetyltransferase [(pro-S)-carboxymethyl-forming, ADP-phosphorylating] (EC 2.3.3.8, 4.1.3.6), encoded by Acid_1653 or Acid_3102 or Acid_4792. KEGG R00352.
- H(+) + CO(2) + reduced ferredoxin + acetyl-CoA(4-) <=> CoA + oxidized ferredoxin + pyruvate in the intracellular. pyruvate:ferredoxin 2-oxidoreductase (CoA-acetylating) (EC 1.2.7.-, 1.2.7.1), encoded by Acid_0352 or Acid_0912 or Acid_5391 or Acid_6996. KEGG R01196.
- pyruvate + ATP + bicarbonate <=> H(+) + oxaloacetate + ADP + phosphate in the intracellular. Pyruvate:carbon-dioxide ligase (ADP-forming) (EC 6.4.1.1), encoded by Acid_5645 or Acid_6961 or MetaCyc_GHSK_5688_MONOMER. KEGG R00344.
- H(+) + NADH(2-) + oxaloacetate <=> NAD(+) + (S)-malate in the intracellular. (S)-malate:NAD+ oxidoreductase (EC 1.1.1.299, 1.1.1.37, 1.1.1.38), encoded by Acid_1549 or MetaCyc_GHSK_1564_MONOMER or MetaCyc_GHSK_4742_MONOMER. KEGG R00342.
- H2O + fumarate(2-) <=> (S)-malate in the intracellular. (S)-malate hydro-lyase (fumarate-forming) (EC 4.2.1.2), encoded by Acid_4293 or Acid_5423 or MetaCyc_GHSK_4329_MONOMER or MetaCyc_GHSK_5465_MONOMER. KEGG R01082.
- H(+) + NADH(2-) + Enzyme N6-(lipoyl)lysine <=> dihydrolipoylprotein + NAD(+) in the intracellular. enzyme N6-(dihydrolipoyl)lysine:NAD+ oxidoreductase (EC 1.8.1.4), encoded by Acid_0912 or Acid_0914 or Acid_1872 or Acid_5307 or Acid_6987 or Acid_6988 or Acid_6989 or Acid_6990 or Acid_7692 or Acid_7693 or Acid_0353 or Acid_2937 or Acid_3687 or Acid_0352 or Acid_5391. KEGG R07618.
- dihydrolipoylprotein + succinyl-CoA(5-) <=> CoA + [Dihydrolipoyllysine-residue succinyltransferase] S-succinyldihydrolipoyllysine in the intracellular. succinyl-CoA:enzyme N6-(dihydrolipoyl)lysine S-succinyltransferase (EC 2.3.1.61), encoded by Acid_0914 or Acid_0912 or Acid_1872 or Acid_5307 or Acid_6987 or Acid_6988 or Acid_6989 or Acid_6990 or Acid_7692 or Acid_7693. KEGG R02570.
- dihydrolipoylprotein + acetyl-CoA(4-) <=> CoA + [Dihydrolipoyllysine-residue acetyltransferase] S-acetyldihydrolipoyllysine in the intracellular. acetyl-CoA:enzyme N6-(dihydrolipoyl)lysine S-acetyltransferase (EC 2.3.1.12), encoded by Acid_0352 or Acid_0912 or Acid_5391. KEGG R02569.
- NAD(+) + isocitrate(3-) <=> NADH(2-) + CO(2) + 2-oxoglutarate in the intracellular. Isocitrate:NAD+ oxidoreductase (decarboxylating) (EC 1.1.1.286, 1.1.1.41), encoded by Acid_7350 or Acid_2824. KEGG R00709.
- H(+) + oxaloacetate + GTP <=> CO(2) + GDP(2-) + phosphoenolpyruvate in the intracellular. GTP:oxaloacetate carboxy-lyase (adding GTP;phosphoenolpyruvate-forming) (EC 4.1.1.32), encoded by Acid_1079 or Acid_3468. KEGG R00431.
- H(+) + CO(2) + phosphoenolpyruvate + IDP <=> ITP(3-) + oxaloacetate in the intracellular. ITP:oxaloacetate carboxy-lyase (adding ITP; phosphoenolpyruvate-forming) (EC 4.1.1.32, 4.1.1.49), encoded by Acid_1079 or Acid_3468. KEGG R00726.
- H(+) + phosphate + IDP + succinyl-CoA(5-) <=> CoA + succinate(2-) + ITP(3-) in the intracellular. Succinate:CoA ligase (IDP-forming) (EC 6.2.1.4), encoded by Acid_3377 or Acid_3378. KEGG R00727.
- ADP + phosphate + succinyl-CoA(5-) <=> CoA + succinate(2-) + ATP in the intracellular. Succinate:CoA ligase (ADP-forming) (EC 6.2.1.4, 6.2.1.5), encoded by Acid_3377 or Acid_3378. KEGG R00405.
- H(+) + CoA + succinate(2-) + GTP <=> GDP(2-) + phosphate + succinyl-CoA(5-) in the intracellular. Succinate:CoA ligase (GDP-forming) (EC 6.2.1.4), encoded by Acid_3377 or Acid_3378. KEGG R00432.
- succinate(2-) + Ubiquinone <=> Ubiquinol + fumarate(2-) in the intracellular. Succinate:ubiquinone oxidoreductase (EC 1.3.5.1), encoded by Acid_7401 or Acid_7402 or Acid_7403. KEGG R02164.
- H(+) + oxalatosuccinate(3-) + NADPH <=> NADP(+) + isocitrate(3-) in the intracellular. Isocitrate:NADP+ oxidoreductase (EC 1.1.1.42), encoded by Acid_2824 or Acid_7350. KEGG R01899.
- H2O + cis-aconitate(3-) <=> isocitrate(3-) in the intracellular. isocitrate hydro-lyase (cis-aconitate-forming) (EC 4.2.1.3), encoded by Acid_1291. KEGG R01900.

Genes: Acid_0352, Acid_5391, Acid_0179, Acid_0180, Acid_2243, Acid_3099, Acid_6848, Acid_7276, Acid_0912, MetaCyc_GHSK_5432_MONOMER, MetaCyc_GHSK_356_MONOMER, MetaCyc_GHSK_2967_MONOMER, Acid_0914, Acid_1872, Acid_5307, Acid_6987, Acid_6988, Acid_6989, Acid_6990, Acid_7692, Acid_7693, Acid_0353, Acid_2937, Acid_3687, Acid_1079, Acid_3468, MetaCyc_GHSK_1090_MONOMER, MetaCyc_GHSK_3499_MONOMER, Acid_3377, Acid_3378, Acid_2824, Acid_7350, Acid_4293, Acid_5423, MetaCyc_GHSK_4329_MONOMER, MetaCyc_GHSK_5465_MONOMER, Acid_1291, MetaCyc_GHSK_1303_MONOMER, Acid_1653, Acid_3102, Acid_4792, MetaCyc_GHSK_3130_MONOMER, MetaCyc_GHSK_1674_MONOMER, MetaCyc_GHSK_4830_MONOMER, Acid_1549, MetaCyc_GHSK_1564_MONOMER, MetaCyc_GHSK_4742_MONOMER, Acid_5645, Acid_6961, MetaCyc_GHSK_5688_MONOMER, Acid_6996, Acid_7401, Acid_7402, Acid_7403